Pathway: Oxidative phosphorylation - Jeotgalibaca sp. MA1X17-3
KEGG pathway jem00190
Organism: Jeotgalibaca sp. MA1X17-3 (Prokaryotes > Bacteria > Bacilli > Jeotgalibaca)
Genes are placed on KEGG's reference pathway by orthology. The organism may not use every step.
Class: Metabolism > Energy metabolism

Genes:
LZ578_04970: alternate F1F0 ATPase, F1 subunit alpha [K02111; EC 7.1.2.2, 7.2.2.1]
atpA (LZ578_05490): F0F1 ATP synthase subunit alpha [K02111; EC 7.1.2.2, 7.2.2.1]
atpD (LZ578_04930): F0F1 ATP synthase subunit beta [K02112; EC 7.1.2.2, 7.2.2.1]
atpD (LZ578_05500): F0F1 ATP synthase subunit beta [K02112; EC 7.1.2.2, 7.2.2.1]
LZ578_05495: F0F1 ATP synthase subunit gamma [K02115]
LZ578_05505: F0F1 ATP synthase subunit epsilon [K02114]
LZ578_04950: F0F1 ATP synthase subunit A [K02108]
atpB (LZ578_05470): F0F1 ATP synthase subunit A [K02108]
LZ578_04955: F0F1 ATP synthase subunit C [K02110]
atpE (LZ578_05475): F0F1 ATP synthase subunit C [K02110]
LZ578_07995: V-type ATP synthase subunit A [K02117; EC 7.1.2.2, 7.2.2.1]
LZ578_07990: V-type ATP synthase subunit B [K02118]
LZ578_07985: V-type ATP synthase subunit D [K02120]
LZ578_08000: V-type ATP synthase subunit F [K02122]
LZ578_08015: V-type ATP synthase subunit K [K02124]
LZ578_07030: manganese-dependent inorganic pyrophosphatase [K15986; EC 3.6.1.1]
